Glycerol-3-phosphate dehydrogenase [NAD(+)], cytoplasmic (gene GPD1, UniProt P21695, HMDBP00837, locus 12q12-q13); also called GPD-C, GPDH-C (part 89 of 162)

Organism: Homo sapiens

Pathways
De Novo Triacylglycerol Biosynthesis TG(15:0/20:5(5Z,8Z,11Z,14Z,17Z)/22:5(7Z,10Z,13Z,16Z,19Z)) (SMP17560); De Novo Triacylglycerol Biosynthesis TG(15:0/20:5(5Z,8Z,11Z,14Z,17Z)/22:6(4Z,7Z,10Z,13Z,16Z,19Z)) (SMP17561); De Novo Triacylglycerol Biosynthesis TG(15:0/20:5(5Z,8Z,11Z,14Z,17Z)/24:0) (SMP17541); De Novo Triacylglycerol Biosynthesis TG(15:0/20:5(5Z,8Z,11Z,14Z,17Z)/24:1(15Z)) (SMP17549); De Novo Triacylglycerol Biosynthesis TG(15:0/22:0/14:1(9Z)) (SMP17055); De Novo Triacylglycerol Biosynthesis TG(15:0/22:0/15:0) (SMP17049); De Novo Triacylglycerol Biosynthesis TG(15:0/22:0/16:0) (SMP17050); De Novo Triacylglycerol Biosynthesis TG(15:0/22:0/16:1(9Z)) (SMP17056); De Novo Triacylglycerol Biosynthesis TG(15:0/22:0/18:0) (SMP17051); De Novo Triacylglycerol Biosynthesis TG(15:0/22:0/18:1(11Z)) (SMP17057); De Novo Triacylglycerol Biosynthesis TG(15:0/22:0/18:1(9Z)) (SMP17058); De Novo Triacylglycerol Biosynthesis TG(15:0/22:0/18:2(9Z,12Z)) (SMP17063); De Novo Triacylglycerol Biosynthesis TG(15:0/22:0/18:3(6Z,9Z,12Z)) (SMP17064); De Novo Triacylglycerol Biosynthesis TG(15:0/22:0/18:3(9Z,12Z,15Z)) (SMP17069); De Novo Triacylglycerol Biosynthesis TG(15:0/22:0/18:4(6Z,9Z,12Z,15Z)) (SMP17070); De Novo Triacylglycerol Biosynthesis TG(15:0/22:0/20:0) (SMP17052); De Novo Triacylglycerol Biosynthesis TG(15:0/22:0/20:1(11Z)) (SMP17059); De Novo Triacylglycerol Biosynthesis TG(15:0/22:0/20:2(11Z,14Z)) (SMP32711); De Novo Triacylglycerol Biosynthesis TG(15:0/22:0/20:3(5Z,8Z,11Z)) (SMP17060); De Novo Triacylglycerol Biosynthesis TG(15:0/22:0/20:3(8Z,11Z,14Z)) (SMP32712); De Novo Triacylglycerol Biosynthesis TG(15:0/22:0/20:4(5Z,8Z,11Z,14Z)) (SMP17065); De Novo Triacylglycerol Biosynthesis TG(15:0/22:0/20:4(8Z,11Z,14Z,17Z)) (SMP17071); De Novo Triacylglycerol Biosynthesis TG(15:0/22:0/20:5(5Z,8Z,11Z,14Z,17Z)) (SMP17072); De Novo Triacylglycerol Biosynthesis TG(15:0/22:0/22:0) (SMP17053); De Novo Triacylglycerol Biosynthesis TG(15:0/22:0/22:1(13Z)) (SMP17061); De Novo Triacylglycerol Biosynthesis TG(15:0/22:0/22:2(13Z,16Z)) (SMP17066); De Novo Triacylglycerol Biosynthesis TG(15:0/22:0/22:4(7Z,10Z,13Z,16Z)) (SMP17067); De Novo Triacylglycerol Biosynthesis TG(15:0/22:0/22:5(4Z,7Z,10Z,13Z,16Z)) (SMP17068); De Novo Triacylglycerol Biosynthesis TG(15:0/22:0/22:5(7Z,10Z,13Z,16Z,19Z)) (SMP17073); De Novo Triacylglycerol Biosynthesis TG(15:0/22:0/22:6(4Z,7Z,10Z,13Z,16Z,19Z)) (SMP17074); De Novo Triacylglycerol Biosynthesis TG(15:0/22:0/24:0) (SMP17054); De Novo Triacylglycerol Biosynthesis TG(15:0/22:0/24:1(15Z)) (SMP17062); De Novo Triacylglycerol Biosynthesis TG(15:0/22:1(13Z)/14:1(9Z)) (SMP17258); De Novo Triacylglycerol Biosynthesis TG(15:0/22:1(13Z)/15:0) (SMP17252); De Novo Triacylglycerol Biosynthesis TG(15:0/22:1(13Z)/16:0) (SMP17253); De Novo Triacylglycerol Biosynthesis TG(15:0/22:1(13Z)/16:1(9Z)) (SMP17259); De Novo Triacylglycerol Biosynthesis TG(15:0/22:1(13Z)/18:0) (SMP17254); De Novo Triacylglycerol Biosynthesis TG(15:0/22:1(13Z)/18:1(11Z)) (SMP17260); De Novo Triacylglycerol Biosynthesis TG(15:0/22:1(13Z)/18:1(9Z)) (SMP17261); De Novo Triacylglycerol Biosynthesis TG(15:0/22:1(13Z)/18:2(9Z,12Z)) (SMP17266); De Novo Triacylglycerol Biosynthesis TG(15:0/22:1(13Z)/18:3(6Z,9Z,12Z)) (SMP17267); De Novo Triacylglycerol Biosynthesis TG(15:0/22:1(13Z)/18:3(9Z,12Z,15Z)) (SMP17272); De Novo Triacylglycerol Biosynthesis TG(15:0/22:1(13Z)/18:4(6Z,9Z,12Z,15Z)) (SMP17273); De Novo Triacylglycerol Biosynthesis TG(15:0/22:1(13Z)/20:0) (SMP17255); De Novo Triacylglycerol Biosynthesis TG(15:0/22:1(13Z)/20:1(11Z)) (SMP17262); De Novo Triacylglycerol Biosynthesis TG(15:0/22:1(13Z)/20:2(11Z,14Z)) (SMP32713); De Novo Triacylglycerol Biosynthesis TG(15:0/22:1(13Z)/20:3(5Z,8Z,11Z)) (SMP17263); De Novo Triacylglycerol Biosynthesis TG(15:0/22:1(13Z)/20:3(8Z,11Z,14Z)) (SMP32714); De Novo Triacylglycerol Biosynthesis TG(15:0/22:1(13Z)/20:4(5Z,8Z,11Z,14Z)) (SMP17268); De Novo Triacylglycerol Biosynthesis TG(15:0/22:1(13Z)/20:4(8Z,11Z,14Z,17Z)) (SMP17274); De Novo Triacylglycerol Biosynthesis TG(15:0/22:1(13Z)/20:5(5Z,8Z,11Z,14Z,17Z)) (SMP17275); De Novo Triacylglycerol Biosynthesis TG(15:0/22:1(13Z)/22:0) (SMP17256); De Novo Triacylglycerol Biosynthesis TG(15:0/22:1(13Z)/22:1(13Z)) (SMP17264); De Novo Triacylglycerol Biosynthesis TG(15:0/22:1(13Z)/22:2(13Z,16Z)) (SMP17269); De Novo Triacylglycerol Biosynthesis TG(15:0/22:1(13Z)/22:4(7Z,10Z,13Z,16Z)) (SMP17270); De Novo Triacylglycerol Biosynthesis TG(15:0/22:1(13Z)/22:5(4Z,7Z,10Z,13Z,16Z)) (SMP17271); De Novo Triacylglycerol Biosynthesis TG(15:0/22:1(13Z)/22:5(7Z,10Z,13Z,16Z,19Z)) (SMP17276); De Novo Triacylglycerol Biosynthesis TG(15:0/22:1(13Z)/22:6(4Z,7Z,10Z,13Z,16Z,19Z)) (SMP17277); De Novo Triacylglycerol Biosynthesis TG(15:0/22:1(13Z)/24:0) (SMP17257); De Novo Triacylglycerol Biosynthesis TG(15:0/22:1(13Z)/24:1(15Z)) (SMP17265); De Novo Triacylglycerol Biosynthesis TG(15:0/22:2(13Z,16Z)/14:1(9Z)) (SMP17386); De Novo Triacylglycerol Biosynthesis TG(15:0/22:2(13Z,16Z)/15:0) (SMP17380); De Novo Triacylglycerol Biosynthesis TG(15:0/22:2(13Z,16Z)/16:0) (SMP17381); De Novo Triacylglycerol Biosynthesis TG(15:0/22:2(13Z,16Z)/16:1(9Z)) (SMP17387); De Novo Triacylglycerol Biosynthesis TG(15:0/22:2(13Z,16Z)/18:0) (SMP17382); De Novo Triacylglycerol Biosynthesis TG(15:0/22:2(13Z,16Z)/18:1(11Z)) (SMP17388); De Novo Triacylglycerol Biosynthesis TG(15:0/22:2(13Z,16Z)/18:1(9Z)) (SMP17389); De Novo Triacylglycerol Biosynthesis TG(15:0/22:2(13Z,16Z)/18:2(9Z,12Z)) (SMP17394); De Novo Triacylglycerol Biosynthesis TG(15:0/22:2(13Z,16Z)/18:3(6Z,9Z,12Z)) (SMP17395); De Novo Triacylglycerol Biosynthesis TG(15:0/22:2(13Z,16Z)/18:3(9Z,12Z,15Z)) (SMP17400); De Novo Triacylglycerol Biosynthesis TG(15:0/22:2(13Z,16Z)/18:4(6Z,9Z,12Z,15Z)) (SMP17401); De Novo Triacylglycerol Biosynthesis TG(15:0/22:2(13Z,16Z)/20:0) (SMP17383); De Novo Triacylglycerol Biosynthesis TG(15:0/22:2(13Z,16Z)/20:1(11Z)) (SMP17390); De Novo Triacylglycerol Biosynthesis TG(15:0/22:2(13Z,16Z)/20:2(11Z,14Z)) (SMP32715); De Novo Triacylglycerol Biosynthesis TG(15:0/22:2(13Z,16Z)/20:3(5Z,8Z,11Z)) (SMP17391); De Novo Triacylglycerol Biosynthesis TG(15:0/22:2(13Z,16Z)/20:3(8Z,11Z,14Z)) (SMP32716); De Novo Triacylglycerol Biosynthesis TG(15:0/22:2(13Z,16Z)/20:4(5Z,8Z,11Z,14Z)) (SMP17396); De Novo Triacylglycerol Biosynthesis TG(15:0/22:2(13Z,16Z)/20:4(8Z,11Z,14Z,17Z)) (SMP17402); De Novo Triacylglycerol Biosynthesis TG(15:0/22:2(13Z,16Z)/20:5(5Z,8Z,11Z,14Z,17Z)) (SMP17403); De Novo Triacylglycerol Biosynthesis TG(15:0/22:2(13Z,16Z)/22:0) (SMP17384); De Novo Triacylglycerol Biosynthesis TG(15:0/22:2(13Z,16Z)/22:1(13Z)) (SMP17392); De Novo Triacylglycerol Biosynthesis TG(15:0/22:2(13Z,16Z)/22:2(13Z,16Z)) (SMP17397); De Novo Triacylglycerol Biosynthesis TG(15:0/22:2(13Z,16Z)/22:4(7Z,10Z,13Z,16Z)) (SMP17398); De Novo Triacylglycerol Biosynthesis TG(15:0/22:2(13Z,16Z)/22:5(4Z,7Z,10Z,13Z,16Z)) (SMP17399); De Novo Triacylglycerol Biosynthesis TG(15:0/22:2(13Z,16Z)/22:5(7Z,10Z,13Z,16Z,19Z)) (SMP17404); De Novo Triacylglycerol Biosynthesis TG(15:0/22:2(13Z,16Z)/22:6(4Z,7Z,10Z,13Z,16Z,19Z)) (SMP17405); De Novo Triacylglycerol Biosynthesis TG(15:0/22:2(13Z,16Z)/24:0) (SMP17385); De Novo Triacylglycerol Biosynthesis TG(15:0/22:2(13Z,16Z)/24:1(15Z)) (SMP17393); De Novo Triacylglycerol Biosynthesis TG(15:0/22:4(7Z,10Z,13Z,16Z)/14:1(9Z)) (SMP17412); De Novo Triacylglycerol Biosynthesis TG(15:0/22:4(7Z,10Z,13Z,16Z)/15:0) (SMP17406); De Novo Triacylglycerol Biosynthesis TG(15:0/22:4(7Z,10Z,13Z,16Z)/16:0) (SMP17407); De Novo Triacylglycerol Biosynthesis TG(15:0/22:4(7Z,10Z,13Z,16Z)/16:1(9Z)) (SMP17413); De Novo Triacylglycerol Biosynthesis TG(15:0/22:4(7Z,10Z,13Z,16Z)/18:0) (SMP17408); De Novo Triacylglycerol Biosynthesis TG(15:0/22:4(7Z,10Z,13Z,16Z)/18:1(11Z)) (SMP17414); De Novo Triacylglycerol Biosynthesis TG(15:0/22:4(7Z,10Z,13Z,16Z)/18:1(9Z)) (SMP17415); De Novo Triacylglycerol Biosynthesis TG(15:0/22:4(7Z,10Z,13Z,16Z)/18:2(9Z,12Z)) (SMP17420); De Novo Triacylglycerol Biosynthesis TG(15:0/22:4(7Z,10Z,13Z,16Z)/18:3(6Z,9Z,12Z)) (SMP17421); De Novo Triacylglycerol Biosynthesis TG(15:0/22:4(7Z,10Z,13Z,16Z)/18:3(9Z,12Z,15Z)) (SMP17426); De Novo Triacylglycerol Biosynthesis TG(15:0/22:4(7Z,10Z,13Z,16Z)/18:4(6Z,9Z,12Z,15Z)) (SMP17427); De Novo Triacylglycerol Biosynthesis TG(15:0/22:4(7Z,10Z,13Z,16Z)/20:0) (SMP17409); De Novo Triacylglycerol Biosynthesis TG(15:0/22:4(7Z,10Z,13Z,16Z)/20:1(11Z)) (SMP17416); De Novo Triacylglycerol Biosynthesis TG(15:0/22:4(7Z,10Z,13Z,16Z)/20:2(11Z,14Z)) (SMP32717); De Novo Triacylglycerol Biosynthesis TG(15:0/22:4(7Z,10Z,13Z,16Z)/20:3(5Z,8Z,11Z)) (SMP17417); De Novo Triacylglycerol Biosynthesis TG(15:0/22:4(7Z,10Z,13Z,16Z)/20:3(8Z,11Z,14Z)) (SMP32718); De Novo Triacylglycerol Biosynthesis TG(15:0/22:4(7Z,10Z,13Z,16Z)/20:4(5Z,8Z,11Z,14Z)) (SMP17422); De Novo Triacylglycerol Biosynthesis TG(15:0/22:4(7Z,10Z,13Z,16Z)/20:4(8Z,11Z,14Z,17Z)) (SMP17428); De Novo Triacylglycerol Biosynthesis TG(15:0/22:4(7Z,10Z,13Z,16Z)/20:5(5Z,8Z,11Z,14Z,17Z)) (SMP17429); De Novo Triacylglycerol Biosynthesis TG(15:0/22:4(7Z,10Z,13Z,16Z)/22:0) (SMP17410); De Novo Triacylglycerol Biosynthesis TG(15:0/22:4(7Z,10Z,13Z,16Z)/22:1(13Z)) (SMP17418); De Novo Triacylglycerol Biosynthesis TG(15:0/22:4(7Z,10Z,13Z,16Z)/22:2(13Z,16Z)) (SMP17423); De Novo Triacylglycerol Biosynthesis TG(15:0/22:4(7Z,10Z,13Z,16Z)/22:4(7Z,10Z,13Z,16Z)) (SMP17424); De Novo Triacylglycerol Biosynthesis TG(15:0/22:4(7Z,10Z,13Z,16Z)/22:5(4Z,7Z,10Z,13Z,16Z)) (SMP17425); De Novo Triacylglycerol Biosynthesis TG(15:0/22:4(7Z,10Z,13Z,16Z)/22:5(7Z,10Z,13Z,16Z,19Z)) (SMP17430); De Novo Triacylglycerol Biosynthesis TG(15:0/22:4(7Z,10Z,13Z,16Z)/22:6(4Z,7Z,10Z,13Z,16Z,19Z)) (SMP17431); De Novo Triacylglycerol Biosynthesis TG(15:0/22:4(7Z,10Z,13Z,16Z)/24:0) (SMP17411); De Novo Triacylglycerol Biosynthesis TG(15:0/22:4(7Z,10Z,13Z,16Z)/24:1(15Z)) (SMP17419); De Novo Triacylglycerol Biosynthesis TG(15:0/22:5(4Z,7Z,10Z,13Z,16Z)/14:1(9Z)) (SMP17438); De Novo Triacylglycerol Biosynthesis TG(15:0/22:5(4Z,7Z,10Z,13Z,16Z)/15:0) (SMP17432); De Novo Triacylglycerol Biosynthesis TG(15:0/22:5(4Z,7Z,10Z,13Z,16Z)/16:0) (SMP17433); De Novo Triacylglycerol Biosynthesis TG(15:0/22:5(4Z,7Z,10Z,13Z,16Z)/16:1(9Z)) (SMP17439); De Novo Triacylglycerol Biosynthesis TG(15:0/22:5(4Z,7Z,10Z,13Z,16Z)/18:0) (SMP17434); De Novo Triacylglycerol Biosynthesis TG(15:0/22:5(4Z,7Z,10Z,13Z,16Z)/18:1(11Z)) (SMP17440); De Novo Triacylglycerol Biosynthesis TG(15:0/22:5(4Z,7Z,10Z,13Z,16Z)/18:1(9Z)) (SMP17441); De Novo Triacylglycerol Biosynthesis TG(15:0/22:5(4Z,7Z,10Z,13Z,16Z)/18:2(9Z,12Z)) (SMP17446); De Novo Triacylglycerol Biosynthesis TG(15:0/22:5(4Z,7Z,10Z,13Z,16Z)/18:3(6Z,9Z,12Z)) (SMP17447); De Novo Triacylglycerol Biosynthesis TG(15:0/22:5(4Z,7Z,10Z,13Z,16Z)/18:3(9Z,12Z,15Z)) (SMP17452); De Novo Triacylglycerol Biosynthesis TG(15:0/22:5(4Z,7Z,10Z,13Z,16Z)/18:4(6Z,9Z,12Z,15Z)) (SMP17453); De Novo Triacylglycerol Biosynthesis TG(15:0/22:5(4Z,7Z,10Z,13Z,16Z)/20:0) (SMP17435); De Novo Triacylglycerol Biosynthesis TG(15:0/22:5(4Z,7Z,10Z,13Z,16Z)/20:1(11Z)) (SMP17442); De Novo Triacylglycerol Biosynthesis TG(15:0/22:5(4Z,7Z,10Z,13Z,16Z)/20:2(11Z,14Z)) (SMP32719); De Novo Triacylglycerol Biosynthesis TG(15:0/22:5(4Z,7Z,10Z,13Z,16Z)/20:3(5Z,8Z,11Z)) (SMP17443); De Novo Triacylglycerol Biosynthesis TG(15:0/22:5(4Z,7Z,10Z,13Z,16Z)/20:3(8Z,11Z,14Z)) (SMP32720); De Novo Triacylglycerol Biosynthesis TG(15:0/22:5(4Z,7Z,10Z,13Z,16Z)/20:4(5Z,8Z,11Z,14Z)) (SMP17448); De Novo Triacylglycerol Biosynthesis TG(15:0/22:5(4Z,7Z,10Z,13Z,16Z)/20:4(8Z,11Z,14Z,17Z)) (SMP17454); De Novo Triacylglycerol Biosynthesis TG(15:0/22:5(4Z,7Z,10Z,13Z,16Z)/20:5(5Z,8Z,11Z,14Z,17Z)) (SMP17455); De Novo Triacylglycerol Biosynthesis TG(15:0/22:5(4Z,7Z,10Z,13Z,16Z)/22:0) (SMP17436); De Novo Triacylglycerol Biosynthesis TG(15:0/22:5(4Z,7Z,10Z,13Z,16Z)/22:1(13Z)) (SMP17444); De Novo Triacylglycerol Biosynthesis TG(15:0/22:5(4Z,7Z,10Z,13Z,16Z)/22:2(13Z,16Z)) (SMP17449); De Novo Triacylglycerol Biosynthesis TG(15:0/22:5(4Z,7Z,10Z,13Z,16Z)/22:4(7Z,10Z,13Z,16Z)) (SMP17450); De Novo Triacylglycerol Biosynthesis TG(15:0/22:5(4Z,7Z,10Z,13Z,16Z)/22:5(4Z,7Z,10Z,13Z,16Z)) (SMP17451); De Novo Triacylglycerol Biosynthesis TG(15:0/22:5(4Z,7Z,10Z,13Z,16Z)/22:5(7Z,10Z,13Z,16Z,19Z)) (SMP17456); De Novo Triacylglycerol Biosynthesis TG(15:0/22:5(4Z,7Z,10Z,13Z,16Z)/22:6(4Z,7Z,10Z,13Z,16Z,19Z)) (SMP17457); De Novo Triacylglycerol Biosynthesis TG(15:0/22:5(4Z,7Z,10Z,13Z,16Z)/24:0) (SMP17437); De Novo Triacylglycerol Biosynthesis TG(15:0/22:5(4Z,7Z,10Z,13Z,16Z)/24:1(15Z)) (SMP17445); De Novo Triacylglycerol Biosynthesis TG(15:0/22:5(7Z,10Z,13Z,16Z,19Z)/14:1(9Z)) (SMP17568); De Novo Triacylglycerol Biosynthesis TG(15:0/22:5(7Z,10Z,13Z,16Z,19Z)/15:0) (SMP17562); De Novo Triacylglycerol Biosynthesis TG(15:0/22:5(7Z,10Z,13Z,16Z,19Z)/16:0) (SMP17563); De Novo Triacylglycerol Biosynthesis TG(15:0/22:5(7Z,10Z,13Z,16Z,19Z)/16:1(9Z)) (SMP17569); De Novo Triacylglycerol Biosynthesis TG(15:0/22:5(7Z,10Z,13Z,16Z,19Z)/18:0) (SMP17564); De Novo Triacylglycerol Biosynthesis TG(15:0/22:5(7Z,10Z,13Z,16Z,19Z)/18:1(11Z)) (SMP17570); De Novo Triacylglycerol Biosynthesis TG(15:0/22:5(7Z,10Z,13Z,16Z,19Z)/18:1(9Z)) (SMP17571); De Novo Triacylglycerol Biosynthesis TG(15:0/22:5(7Z,10Z,13Z,16Z,19Z)/18:2(9Z,12Z)) (SMP17576); De Novo Triacylglycerol Biosynthesis TG(15:0/22:5(7Z,10Z,13Z,16Z,19Z)/18:3(6Z,9Z,12Z)) (SMP17577); De Novo Triacylglycerol Biosynthesis TG(15:0/22:5(7Z,10Z,13Z,16Z,19Z)/18:3(9Z,12Z,15Z)) (SMP17582); De Novo Triacylglycerol Biosynthesis TG(15:0/22:5(7Z,10Z,13Z,16Z,19Z)/18:4(6Z,9Z,12Z,15Z)) (SMP17583); De Novo Triacylglycerol Biosynthesis TG(15:0/22:5(7Z,10Z,13Z,16Z,19Z)/20:0) (SMP17565); De Novo Triacylglycerol Biosynthesis TG(15:0/22:5(7Z,10Z,13Z,16Z,19Z)/20:1(11Z)) (SMP17572); De Novo Triacylglycerol Biosynthesis TG(15:0/22:5(7Z,10Z,13Z,16Z,19Z)/20:2(11Z,14Z)) (SMP32721); De Novo Triacylglycerol Biosynthesis TG(15:0/22:5(7Z,10Z,13Z,16Z,19Z)/20:3(5Z,8Z,11Z)) (SMP17573); De Novo Triacylglycerol Biosynthesis TG(15:0/22:5(7Z,10Z,13Z,16Z,19Z)/20:3(8Z,11Z,14Z)) (SMP32722); De Novo Triacylglycerol Biosynthesis TG(15:0/22:5(7Z,10Z,13Z,16Z,19Z)/20:4(5Z,8Z,11Z,14Z)) (SMP17578); De Novo Triacylglycerol Biosynthesis TG(15:0/22:5(7Z,10Z,13Z,16Z,19Z)/20:4(8Z,11Z,14Z,17Z)) (SMP17584); De Novo Triacylglycerol Biosynthesis TG(15:0/22:5(7Z,10Z,13Z,16Z,19Z)/20:5(5Z,8Z,11Z,14Z,17Z)) (SMP17585); De Novo Triacylglycerol Biosynthesis TG(15:0/22:5(7Z,10Z,13Z,16Z,19Z)/22:0) (SMP17566); De Novo Triacylglycerol Biosynthesis TG(15:0/22:5(7Z,10Z,13Z,16Z,19Z)/22:1(13Z)) (SMP17574); De Novo Triacylglycerol Biosynthesis TG(15:0/22:5(7Z,10Z,13Z,16Z,19Z)/22:2(13Z,16Z)) (SMP17579); De Novo Triacylglycerol Biosynthesis TG(15:0/22:5(7Z,10Z,13Z,16Z,19Z)/22:4(7Z,10Z,13Z,16Z)) (SMP17580); De Novo Triacylglycerol Biosynthesis TG(15:0/22:5(7Z,10Z,13Z,16Z,19Z)/22:5(4Z,7Z,10Z,13Z,16Z)) (SMP17581); De Novo Triacylglycerol Biosynthesis TG(15:0/22:5(7Z,10Z,13Z,16Z,19Z)/22:5(7Z,10Z,13Z,16Z,19Z)) (SMP17586); De Novo Triacylglycerol Biosynthesis TG(15:0/22:5(7Z,10Z,13Z,16Z,19Z)/22:6(4Z,7Z,10Z,13Z,16Z,19Z)) (SMP17587); De Novo Triacylglycerol Biosynthesis TG(15:0/22:5(7Z,10Z,13Z,16Z,19Z)/24:0) (SMP17567); De Novo Triacylglycerol Biosynthesis TG(15:0/22:5(7Z,10Z,13Z,16Z,19Z)/24:1(15Z)) (SMP17575); De Novo Triacylglycerol Biosynthesis TG(15:0/22:6(4Z,7Z,10Z,13Z,16Z,19Z)/14:1(9Z)) (SMP17594); De Novo Triacylglycerol Biosynthesis TG(15:0/22:6(4Z,7Z,10Z,13Z,16Z,19Z)/15:0) (SMP17588); De Novo Triacylglycerol Biosynthesis TG(15:0/22:6(4Z,7Z,10Z,13Z,16Z,19Z)/16:0) (SMP17589); De Novo Triacylglycerol Biosynthesis TG(15:0/22:6(4Z,7Z,10Z,13Z,16Z,19Z)/16:1(9Z)) (SMP17595); De Novo Triacylglycerol Biosynthesis TG(15:0/22:6(4Z,7Z,10Z,13Z,16Z,19Z)/18:0) (SMP17590); De Novo Triacylglycerol Biosynthesis TG(15:0/22:6(4Z,7Z,10Z,13Z,16Z,19Z)/18:1(11Z)) (SMP17596); De Novo Triacylglycerol Biosynthesis TG(15:0/22:6(4Z,7Z,10Z,13Z,16Z,19Z)/18:1(9Z)) (SMP17597); De Novo Triacylglycerol Biosynthesis TG(15:0/22:6(4Z,7Z,10Z,13Z,16Z,19Z)/18:2(9Z,12Z)) (SMP17602); De Novo Triacylglycerol Biosynthesis TG(15:0/22:6(4Z,7Z,10Z,13Z,16Z,19Z)/18:3(6Z,9Z,12Z)) (SMP17603); De Novo Triacylglycerol Biosynthesis TG(15:0/22:6(4Z,7Z,10Z,13Z,16Z,19Z)/18:3(9Z,12Z,15Z)) (SMP17608); De Novo Triacylglycerol Biosynthesis TG(15:0/22:6(4Z,7Z,10Z,13Z,16Z,19Z)/18:4(6Z,9Z,12Z,15Z)) (SMP17609); De Novo Triacylglycerol Biosynthesis TG(15:0/22:6(4Z,7Z,10Z,13Z,16Z,19Z)/20:0) (SMP17591); De Novo Triacylglycerol Biosynthesis TG(15:0/22:6(4Z,7Z,10Z,13Z,16Z,19Z)/20:1(11Z)) (SMP17598); De Novo Triacylglycerol Biosynthesis TG(15:0/22:6(4Z,7Z,10Z,13Z,16Z,19Z)/20:2(11Z,14Z)) (SMP32723); De Novo Triacylglycerol Biosynthesis TG(15:0/22:6(4Z,7Z,10Z,13Z,16Z,19Z)/20:3(5Z,8Z,11Z)) (SMP17599); De Novo Triacylglycerol Biosynthesis TG(15:0/22:6(4Z,7Z,10Z,13Z,16Z,19Z)/20:3(8Z,11Z,14Z)) (SMP32724); De Novo Triacylglycerol Biosynthesis TG(15:0/22:6(4Z,7Z,10Z,13Z,16Z,19Z)/20:4(5Z,8Z,11Z,14Z)) (SMP17604); De Novo Triacylglycerol Biosynthesis TG(15:0/22:6(4Z,7Z,10Z,13Z,16Z,19Z)/20:4(8Z,11Z,14Z,17Z)) (SMP17610); De Novo Triacylglycerol Biosynthesis TG(15:0/22:6(4Z,7Z,10Z,13Z,16Z,19Z)/20:5(5Z,8Z,11Z,14Z,17Z)) (SMP17611); De Novo Triacylglycerol Biosynthesis TG(15:0/22:6(4Z,7Z,10Z,13Z,16Z,19Z)/22:0) (SMP17592); De Novo Triacylglycerol Biosynthesis TG(15:0/22:6(4Z,7Z,10Z,13Z,16Z,19Z)/22:1(13Z)) (SMP17600); De Novo Triacylglycerol Biosynthesis TG(15:0/22:6(4Z,7Z,10Z,13Z,16Z,19Z)/22:2(13Z,16Z)) (SMP17605); De Novo Triacylglycerol Biosynthesis TG(15:0/22:6(4Z,7Z,10Z,13Z,16Z,19Z)/22:4(7Z,10Z,13Z,16Z)) (SMP17606); De Novo Triacylglycerol Biosynthesis TG(15:0/22:6(4Z,7Z,10Z,13Z,16Z,19Z)/22:5(4Z,7Z,10Z,13Z,16Z)) (SMP17607); De Novo Triacylglycerol Biosynthesis TG(15:0/22:6(4Z,7Z,10Z,13Z,16Z,19Z)/22:5(7Z,10Z,13Z,16Z,19Z)) (SMP17612); De Novo Triacylglycerol Biosynthesis TG(15:0/22:6(4Z,7Z,10Z,13Z,16Z,19Z)/22:6(4Z,7Z,10Z,13Z,16Z,19Z)) (SMP17613); De Novo Triacylglycerol Biosynthesis TG(15:0/22:6(4Z,7Z,10Z,13Z,16Z,19Z)/24:0) (SMP17593); De Novo Triacylglycerol Biosynthesis TG(15:0/22:6(4Z,7Z,10Z,13Z,16Z,19Z)/24:1(15Z)) (SMP17601); De Novo Triacylglycerol Biosynthesis TG(15:0/24:0/14:1(9Z)) (SMP17081); De Novo Triacylglycerol Biosynthesis TG(15:0/24:0/15:0) (SMP17075); De Novo Triacylglycerol Biosynthesis TG(15:0/24:0/16:0) (SMP17076); De Novo Triacylglycerol Biosynthesis TG(15:0/24:0/16:1(9Z)) (SMP17082); De Novo Triacylglycerol Biosynthesis TG(15:0/24:0/18:0) (SMP17077); De Novo Triacylglycerol Biosynthesis TG(15:0/24:0/18:1(11Z)) (SMP17083); De Novo Triacylglycerol Biosynthesis TG(15:0/24:0/18:1(9Z)) (SMP17084); De Novo Triacylglycerol Biosynthesis TG(15:0/24:0/18:2(9Z,12Z)) (SMP17089); De Novo Triacylglycerol Biosynthesis TG(15:0/24:0/18:3(6Z,9Z,12Z)) (SMP17090); De Novo Triacylglycerol Biosynthesis TG(15:0/24:0/18:3(9Z,12Z,15Z)) (SMP17095); De Novo Triacylglycerol Biosynthesis TG(15:0/24:0/18:4(6Z,9Z,12Z,15Z)) (SMP17096); De Novo Triacylglycerol Biosynthesis TG(15:0/24:0/20:0) (SMP17078); De Novo Triacylglycerol Biosynthesis TG(15:0/24:0/20:1(11Z)) (SMP17085); De Novo Triacylglycerol Biosynthesis TG(15:0/24:0/20:2(11Z,14Z)) (SMP32725); De Novo Triacylglycerol Biosynthesis TG(15:0/24:0/20:3(5Z,8Z,11Z)) (SMP17086); De Novo Triacylglycerol Biosynthesis TG(15:0/24:0/20:3(8Z,11Z,14Z)) (SMP32726); De Novo Triacylglycerol Biosynthesis TG(15:0/24:0/20:4(5Z,8Z,11Z,14Z)) (SMP17091); De Novo Triacylglycerol Biosynthesis TG(15:0/24:0/20:4(8Z,11Z,14Z,17Z)) (SMP17097); De Novo Triacylglycerol Biosynthesis TG(15:0/24:0/20:5(5Z,8Z,11Z,14Z,17Z)) (SMP17098); De Novo Triacylglycerol Biosynthesis TG(15:0/24:0/22:0) (SMP17079); De Novo Triacylglycerol Biosynthesis TG(15:0/24:0/22:1(13Z)) (SMP17087); De Novo Triacylglycerol Biosynthesis TG(15:0/24:0/22:2(13Z,16Z)) (SMP17092); De Novo Triacylglycerol Biosynthesis TG(15:0/24:0/22:4(7Z,10Z,13Z,16Z)) (SMP17093); De Novo Triacylglycerol Biosynthesis TG(15:0/24:0/22:5(4Z,7Z,10Z,13Z,16Z)) (SMP17094); De Novo Triacylglycerol Biosynthesis TG(15:0/24:0/22:5(7Z,10Z,13Z,16Z,19Z)) (SMP17099); De Novo Triacylglycerol Biosynthesis TG(15:0/24:0/22:6(4Z,7Z,10Z,13Z,16Z,19Z)) (SMP17100); De Novo Triacylglycerol Biosynthesis TG(15:0/24:0/24:0) (SMP17080); De Novo Triacylglycerol Biosynthesis TG(15:0/24:0/24:1(15Z)) (SMP17088); De Novo Triacylglycerol Biosynthesis TG(15:0/24:1(15Z)/14:1(9Z)) (SMP17284); De Novo Triacylglycerol Biosynthesis TG(15:0/24:1(15Z)/15:0) (SMP17278); De Novo Triacylglycerol Biosynthesis TG(15:0/24:1(15Z)/16:0) (SMP17279); De Novo Triacylglycerol Biosynthesis TG(15:0/24:1(15Z)/16:1(9Z)) (SMP17285); De Novo Triacylglycerol Biosynthesis TG(15:0/24:1(15Z)/18:0) (SMP17280); De Novo Triacylglycerol Biosynthesis TG(15:0/24:1(15Z)/18:1(11Z)) (SMP17286); De Novo Triacylglycerol Biosynthesis TG(15:0/24:1(15Z)/18:1(9Z)) (SMP17287); De Novo Triacylglycerol Biosynthesis TG(15:0/24:1(15Z)/18:2(9Z,12Z)) (SMP17292); De Novo Triacylglycerol Biosynthesis TG(15:0/24:1(15Z)/18:3(6Z,9Z,12Z)) (SMP17293); De Novo Triacylglycerol Biosynthesis TG(15:0/24:1(15Z)/18:3(9Z,12Z,15Z)) (SMP17298); De Novo Triacylglycerol Biosynthesis TG(15:0/24:1(15Z)/18:4(6Z,9Z,12Z,15Z)) (SMP17299); De Novo Triacylglycerol Biosynthesis TG(15:0/24:1(15Z)/20:0) (SMP17281)